Aliivibrio_salmonicida_A_NWS_MAG_00012_testmultiplegenomes (TheMEMOLab/SalmonMicrobialGenomeAtlas_SMGA): Folate metabolism
Organism: Aliivibrio salmonicida
21 reactions and 18 genes.

- chorismate + L-glutamine -> 4-amino-4-deoxychorismate + L-glutamate in the cytosol. 4-amino-4-deoxychorismate synthase (EC 2.6.1.85), encoded by Aliivibrio_salmonicida_A_NWS_MAG_00012__testmultiplegenomes.RAST.CDS.74 or Aliivibrio_salmonicida_A_NWS_MAG_00012__testmultiplegenomes.RAST.CDS.2714.
- 4-amino-4-deoxychorismate -> 4-Aminobenzoate + H+ + Pyruvate in the cytosol. 4-aminobenzoate synthase (EC 4.1.3.38), encoded by Aliivibrio_salmonicida_A_NWS_MAG_00012__testmultiplegenomes.RAST.CDS.606.
- 2-Amino-4-hydroxy-6-hydroxymethyl-7,8-dihydropteridine + 4-Aminobenzoate -> Dihydropteroate + H2O in the cytosol. dihydropteroate synthase, encoded by Aliivibrio_salmonicida_A_NWS_MAG_00012__testmultiplegenomes.RAST.CDS.1418 or (Aliivibrio_salmonicida_A_NWS_MAG_00012__testmultiplegenomes.RAST.CDS.1315 or Aliivibrio_salmonicida_A_NWS_MAG_00012__testmultiplegenomes.RAST.CDS.2089).
- ATP + Dihydropteroate + L-glutamate -> ADP + 7,8-Dihydrofolate + H+ + phosphate in the cytosol. dihydrofolate synthase (EC 6.3.2.12, 6.3.2.17), encoded by Aliivibrio_salmonicida_A_NWS_MAG_00012__testmultiplegenomes.RAST.CDS.1962 and Aliivibrio_salmonicida_A_NWS_MAG_00012__testmultiplegenomes.RAST.CDS.1962.
- 7,8-Dihydrofolate + NADP+ <-> Folate + NADPH in the cytosol. dihydrofolate reductase, encoded by Aliivibrio_salmonicida_A_NWS_MAG_00012__testmultiplegenomes.RAST.CDS.860.
- 7,8-Dihydrofolate + H+ + NADPH <-> NADP+ + 5,6,7,8-Tetrahydrofolate in the cytosol. Dihydrofolate Reductase (EC 1.5.1.3), encoded by Aliivibrio_salmonicida_A_NWS_MAG_00012__testmultiplegenomes.RAST.CDS.860.
- N2-Formyl-N1-(5-phospho-D-ribosyl)glycinamide + 2 H+ + 5,6,7,8-Tetrahydrofolate <-> N1-(5-Phospho-D-ribosyl)glycinamide + H2O + 5,10-Methenyltetrahydrofolate in the cytosol. rxn03005, encoded by Aliivibrio_salmonicida_A_NWS_MAG_00012__testmultiplegenomes.RAST.CDS.293.
- H2O + 5,10-Methenyltetrahydrofolate <-> 10-Formyltetrahydrofolate + H+ in the cytosol. Methenyltetrahydrofolate Cyclohydrolase (EC 1.5.1.15, 3.5.4.9), encoded by Aliivibrio_salmonicida_A_NWS_MAG_00012__testmultiplegenomes.RAST.CDS.1515.
- 10-Formyltetrahydrofolate + ATP + 4 L-glutamate -> 10-formyltetrahydrofolate-[Glu](5) + ADP + 3 H2O + H+ + phosphate in the cytosol. Folylpolyglutamate Synthetase (10Fthf), encoded by Aliivibrio_salmonicida_A_NWS_MAG_00012__testmultiplegenomes.RAST.CDS.1962 and Aliivibrio_salmonicida_A_NWS_MAG_00012__testmultiplegenomes.RAST.CDS.1962.
- 10-Formyltetrahydrofolate + H2O -> Formate + H+ + 5,6,7,8-Tetrahydrofolate in the cytosol. formyltetrahydrofolate deformylase (EC 3.5.1.10), encoded by Aliivibrio_salmonicida_A_NWS_MAG_00012__testmultiplegenomes.RAST.CDS.2590.
- 5,10-Methylenetetrahydrofolate + NADP+ <-> 5,10-Methenyltetrahydrofolate + NADPH in the cytosol. Methylenetetrahydrofolate Dehydrogenase (NADP) (EC 1.5.1.5), encoded by Aliivibrio_salmonicida_A_NWS_MAG_00012__testmultiplegenomes.RAST.CDS.1515.
- 2-Amino-4-hydroxy-6-hydroxymethyl-7,8-dihydropteridine diphosphate + 4-Aminobenzoate -> Dihydropteroate + Diphosphate in the cytosol. dihydropteroate synthase (EC 2.5.1.15), encoded by Aliivibrio_salmonicida_A_NWS_MAG_00012__testmultiplegenomes.RAST.CDS.1418 or (Aliivibrio_salmonicida_A_NWS_MAG_00012__testmultiplegenomes.RAST.CDS.2089 or Aliivibrio_salmonicida_A_NWS_MAG_00012__testmultiplegenomes.RAST.CDS.1315).
- 7,8-dihydroneopterin 3-triphosphate(4-) + 3 H2O -> Dihydroneopterin + 2 H+ + 3 phosphate in the cytosol. alkaline phosphatase (Dihydroneopterin) (EC 3.1.3.1), encoded by Aliivibrio_salmonicida_A_NWS_MAG_00012__testmultiplegenomes.RAST.CDS.411 or Aliivibrio_salmonicida_A_NWS_MAG_00012__testmultiplegenomes.RAST.CDS.2870.
- Dihydroneopterin -> 2-Amino-4-hydroxy-6-hydroxymethyl-7,8-dihydropteridine + glycolaldehyde in the cytosol. dihydroneopterin aldolase, encoded by Aliivibrio_salmonicida_A_NWS_MAG_00012__testmultiplegenomes.RAST.CDS.2090.
- 2-Amino-4-hydroxy-6-hydroxymethyl-7,8-dihydropteridine + ATP -> 2-Amino-4-hydroxy-6-hydroxymethyl-7,8-dihydropteridine diphosphate + AMP + H+ in the cytosol. 2-amino-4-hydroxy-6-hydroxymethyldihydropteridine diphosphokinase, encoded by Aliivibrio_salmonicida_A_NWS_MAG_00012__testmultiplegenomes.RAST.CDS.1315 or Aliivibrio_salmonicida_A_NWS_MAG_00012__testmultiplegenomes.RAST.CDS.2089.
- 5-formyltetrahydrofolate(2-) + ATP -> ADP + 5,10-Methenyltetrahydrofolate + phosphate in the cytosol. 5-Formethyltetrahydrofolate Cyclo-Ligase (EC 6.3.3.2), encoded by Aliivibrio_salmonicida_A_NWS_MAG_00012__testmultiplegenomes.RAST.CDS.781.
- 5-Methyltetrahydrofolate + NADP+ <-> 2 H+ + 5,10-Methylenetetrahydrofolate + NADPH in the cytosol. methylenetetrahydrofolate reductase NADPH2, encoded by Aliivibrio_salmonicida_A_NWS_MAG_00012__testmultiplegenomes.RAST.CDS.2700.
- GTP + H2O -> Formamidopyrimidine nucleoside triphosphate in the cytosol. GTP 7, 8-8, 9-Dihydrolase (EC 3.5.4.16), encoded by Aliivibrio_salmonicida_A_NWS_MAG_00012__testmultiplegenomes.RAST.CDS.539.
- Formamidopyrimidine nucleoside triphosphate + H2O -> 2,5-Diaminopyrimidine nucleoside triphosphate + Formate + H+ in the cytosol. Formamidopyrimidine Nucleoside Triphosphate 7, 8-8, 9-Dihydrolase (EC 3.5.4.16), encoded by Aliivibrio_salmonicida_A_NWS_MAG_00012__testmultiplegenomes.RAST.CDS.539.
- 2,5-Diaminopyrimidine nucleoside triphosphate -> 2,5-Diamino-6-(5-triphosphoryl-3,4-trihydroxy-2-oxopentyl)- amino-4-oxopyrimidine in the cytosol. GTP 7, 8-8, 9-Dihydrolase (EC 3.5.4.16), encoded by Aliivibrio_salmonicida_A_NWS_MAG_00012__testmultiplegenomes.RAST.CDS.539.
- 7,8-dihydroneopterin 3-triphosphate(4-) + H2O -> 2,5-Diamino-6-(5-triphosphoryl-3,4-trihydroxy-2-oxopentyl)- amino-4-oxopyrimidine in the cytosol. 2-Amino-4-Hydroxy-6- (Erythro-1, 2, 3-Trihydroxypropyl) Dihydropteridine Triphosphate 7, 8-8, 9-Dihydrolase (EC 3.5.4.16), encoded by Aliivibrio_salmonicida_A_NWS_MAG_00012__testmultiplegenomes.RAST.CDS.2893 or Aliivibrio_salmonicida_A_NWS_MAG_00012__testmultiplegenomes.RAST.CDS.539.